AGORA 1.03 Paraprevotella xylaniphila YIT 11841: Glutamate metabolism
Organism: Paraprevotella xylaniphila YIT 11841
7 reactions and 12 genes.

- D-Glutamate <=> L-glutamate(1-) in the cytosol. glutamate racemase (EC 5.1.1.3), encoded by 762982.3.peg.1189.
- ATP + L-glutamate(1-) + Ammonium => ADP + L-glutamine + H+ + phosphate in the cytosol. Glutamine Synthetase (EC 6.3.1.2), encoded by 762982.3.peg.138 or 762982.3.peg.1699.
- L-glutamine + H2O => L-glutamate(1-) + Ammonium in the cytosol. glutaminase (EC 1.4.1.13, 1.4.7.1, 3.5.1.2), encoded by g.3278.peg.1150.
- L-glutamate(1-) + H2O + NAD+ => 2-Oxoglutarate + H+ + NADH + Ammonium in the cytosol. glutamate dehydrogenase (NAD) (EC 1.4.1.2, 1.4.1.3, 1.4.1.4), encoded by 762982.3.peg.307.
- L-glutamate(1-) + H2O + NADP+ <=> 2-Oxoglutarate + H+ + NADPH + Ammonium in the cytosol. glutamate dehydrogenase (NADP) (EC 1.4.1.13, 1.4.1.3, 1.4.1.4), encoded by 762982.3.peg.298 or 762982.3.peg.307.
- 2 L-glutamate(1-) + NADP+ <=> 2-Oxoglutarate + L-glutamine + H+ + NADPH in the cytosol. L-Glutamate:NADP+ oxidoreductase (transaminating), encoded by (g.3278.peg.1164 or g.3278.peg.2297) and g.3278.peg.1777.
- 2-Oxoglutarate + L-glutamine + H+ + NADPH => 2 L-glutamate(1-) + NADP+ in the cytosol. glutamate synthase (NADPH) (EC 1.4.1.13), encoded by 762982.3.peg.2215 or 762982.3.peg.2216 or 762982.3.peg.2952.

Genes: 762982.3.peg.138, 762982.3.peg.1699, 762982.3.peg.307, 762982.3.peg.298, g.3278.peg.1150, g.3278.peg.1164, g.3278.peg.2297, g.3278.peg.1777, 762982.3.peg.1189, 762982.3.peg.2215, 762982.3.peg.2216, 762982.3.peg.2952